Organism: Mus musculus
Category: Metabolite Pathway / Metabolic

## Reactions among these elements
1. Dihydroxyacetone phosphate + NADH => Glycerol 3-phosphate + NAD; catalyst: Glycerol-3-phosphate dehydrogenase [NAD(+)], cytoplasmic (Gpd1)
2. Anteisopentacosanoyl-CoA + Glycerol 3-phosphate => Coenzyme A + LysoPA(a-25:0/0:0); catalyst: Glycerol-3-phosphate acyltransferase (Gpam)
3. LysoPA(a-25:0/0:0) + Nonadecanoyl-CoA => Coenzyme A + PA(a-25:0/19:0); catalyst: 1-Acyl-sn-glycerol-3-phosphate acyltransferase
4. PA(a-25:0/19:0) + Water => DG(a-25:0/19:0/0:0) + Phosphate; catalyst: Phosphatidate phosphatase
5. DG(a-25:0/19:0/0:0) + Pentadecanoyl-CoA => TG(a-25:0/19:0/15:0) + Coenzyme A; catalyst: Diacylglycerol O-acyltransferase

## Proteins
Glycerol-3-phosphate dehydrogenase [NAD(+)], cytoplasmic (Gpd1, P13707)

## Metabolites
Anteisopentacosanoyl-CoA; Coenzyme A; DG(a-25:0/19:0/0:0); Dihydroxyacetone phosphate; Glycerol 3-phosphate; Hydrogen Ion; LysoPA(a-25:0/0:0); NAD; NADH; Nonadecanoyl-CoA; PA(a-25:0/19:0); Pentadecanoyl-CoA; Phosphate; TG(a-25:0/19:0/15:0); Water

## Description
A triglyceride (TG, triacylglycerol, TAG, or triacylglyceride) is an ester derived from glycerol and three fatty acids. Triglycerides are the main constituents of body fat in humans and other animals, as well as vegetable fat. They are also present in the blood to enable the bidirectional transference of adipose fat and blood glucose from the liver, and are a major component of human skin oils. (Wikipedia) De novo biosynthesis of triglycerides is also known as the phosphatidic acid pathway, and it is mainly associated with the liver and adipose tissue. All membrane-localized enzymes are coloured dark green in the image. First, dihydroxyacetone phosphate (or glycerone phosphate) from glycolysis is used by the cytosolic enzyme glycerol-3-phosphate dehydrogenase [NAD(+)] to synthesize sn-glycerol 3-phosphate. Second, the mitochondrial outer membrane enzyme glycerol-3-phosphate acyltransferase esterifies an acyl-group to the sn-1 position of sn-glycerol 3-phosphate to form 1-acyl-sn-glycerol 3-phosphate (lysophosphatidic acid or LPA). The next three steps are localized to the endoplasmic reticulum membrane. The enzyme 1-acyl-sn-glycerol-3-phosphate acyltransferase converts LPA into phosphatidic acid (1,2-diacyl-sn-glycerol 3-phosphate) by esterifying an acyl-group to the sn-2 position of the glycerol backbone. Next, magnesium-dependent phosphatidate phosphatase catalyzes the conversion of phosphatidic acid into diacylglycerol. Last, the enzyme diacylglycerol O-acyltransferase synthesizes triacylglycerol from diacylglycerol and a fatty acyl-CoA.

## References
PMID 3027100, PMID 3755721, PMID 3015943, PMID 1721057, PMID 16682971, PMID 16141072, PMID 9299423, PMID 14656967, PMID 15367102, PMID 11792863, PMID 11138012, PMID 9789033

Pathway: De Novo Triacylglycerol Biosynthesis TG(a-25:0/19:0/15:0) (SMP0146826)